1263756.3 (emmamglass/Bacterial_Pathogens_GENRE_Database): Thiamine metabolism
Organism: Mycoplasmoides pneumoniae 54089
3 reactions and 3 genes.
The model file names no subsystems; reactions are grouped by the subsystem or pathway that their identifiers have in BiGG, VMH, KEGG or MetaCyc, so a group may be only a fragment of its pathway.
The model names genes by KEGG entries, such as mpn:MPN249. These are probably homologs, not this organism's own genes.

- H2O + TPP <-> Phosphate + H+ + Thiamine phosphate in the cytosol. Thiamin Diphosphate Phosphohydrolase (EC 3.6.1.15), encoded by mpn:MPN249 or psuu:Psuf_007680.
- Thiamine phosphate + ADP -> Thiamin + ATP in the cytosol. ATP:thiamine phosphotransferase (EC 2.7.1.89), encoded by mict:FIU95_11690.
- H2O + Thiamine phosphate -> Phosphate + H+ + Thiamin in the cytosol. Rxnqt-4191.D (EC 3.1.3.-, 3.1.3.100, 3.1.3.2), encoded by mpn:MPN249 or psuu:Psuf_007680.

Genes: mict:FIU95_11690, mpn:MPN249, psuu:Psuf_007680